Cardiolipin Biosynthesis CL(10:0/13:0/i-16:0/a-25:0) (SMP0177340, PW179032)

Organism: Homo sapiens
Category: Metabolite Pathway / Metabolic

Reactions among these elements
1. Dihydroxyacetone phosphate + NADH => Glycerol 3-phosphate + NAD; catalyst: Glycerol-3-phosphate dehydrogenase [NAD(+)], cytoplasmic (GPD1)
2. Decanoyl-CoA + Glycerol 3-phosphate => Coenzyme A + LysoPA(10:0/0:0); catalyst: Glycerol-3-phosphate acyltransferase (GPAM), glycerol-3-phosphate acyltransferase
3. LysoPA(10:0/0:0) + Tridecanoyl-CoA => Coenzyme A + PA(10:0/13:0); catalyst: 1-Acyl-sn-glycerol-3-phosphate acyltransferase epsilon

Proteins
Glycerol-3-phosphate dehydrogenase [NAD(+)], cytoplasmic (GPD1, P21695); 1-Acyl-sn-glycerol-3-phosphate acyltransferase epsilon (AGPAT5, Q9NUQ2); Phosphatidate cytidylyltransferase 2 (CDS2, O95674); CDP-diacylglycerol--glycerol-3-phosphate 3-phosphatidyltransferase, mitochondrial (PGS1, Q32NB8); Phosphatidylglycerophosphatase and protein-tyrosine phosphatase 1 (PTPMT1, Q8WUK0); Cardiolipin synthase (CRLS1, Q9UJA2); Glycerol-3-phosphate acyltransferase

Genes in the diagram
GPAM

Metabolites
CDP-DG(i-16:0/a-25:0); Coenzyme A; Cytidine monophosphate; Cytidine triphosphate; Decanoyl-CoA; Dihydroxyacetone phosphate; Glycerol 3-phosphate; Hydrogen Ion; LysoPA(10:0/0:0); NAD; NADH; PA(10:0/13:0); PG(16:0/16:0); Phosphate; Pyrophosphate; Tridecanoyl-CoA; Water

Summary
Cardiolipin (CL) is an important component of the inner mitochondrial membrane where it constitutes about 20% of the total lipid composition. It is essential for the optimal function of numerous enzymes that are involved in mitochondrial energy metabolism (Wikipedia). Cardiolipin biosynthesis occurs mainly in the mitochondria, but there also exists an alternative synthesis route for CDP-diacylglycerol that takes place in the endoplasmic reticulum. This second route may supplement this pathway. All membrane-localized enzymes are coloured dark green in the image. First, dihydroxyacetone phosphate (or glycerone phosphate) from glycolysis is used by the cytosolic enzyme glycerol-3-phosphate dehydrogenase [NAD(+)] to synthesize sn-glycerol 3-phosphate. Second, the mitochondrial outer membrane enzyme glycerol-3-phosphate acyltransferase esterifies an acyl-group to the sn-1 position of sn-glycerol 3-phosphate to form 1-acyl-sn-glycerol 3-phosphate (lysophosphatidic acid or LPA). Third, the enzyme 1-acyl-sn-glycerol-3-phosphate acyltransferase converts LPA into phosphatidic acid (PA or 1,2-diacyl-sn-glycerol 3-phosphate) by esterifying an acyl-group to the sn-2 position of the glycerol backbone. PA is then transferred to the inner mitochondrial membrane to continue cardiolipin synthesis. Fourth, magnesium-dependent phosphatidate cytidylyltransferase catalyzes the conversion of PA into CDP-diacylglycerol. Fifth, CDP-diacylglycerol--glycerol-3-phosphate 3-phosphatidyltransferase synthesizes phosphatidylglycerophosphate (PGP). Sixth, phosphatidylglycerophosphatase and protein-tyrosine phosphatase dephosphorylates PGP to form phosphatidylglycerol (PG). Last, cardiolipin synthase catalyzes the synthesis of cardiolipin by transferring a phosphatidyl group from a second CDP-diacylglycerol to PG. It requires a divalent metal cation cofactor.

References
PMID 16678169, PMID 21173190, PMID 22409430, PMID 18238778, PMID 16460752, PMID 24549054, PMID 7772607, PMID 14702039, PMID 17974005